Redox Metabolism in an organism or community that the file does not name
Subsystem of model (lightning-sagar/NRNB_demo), a genome-scale metabolic model of an organism or community that the file does not name. It holds 3 reactions and 2 genes.
The model file names no subsystems; reactions are grouped by the subsystem or pathway that their identifiers have in BiGG, VMH, KEGG or MetaCyc, so a group may be only a fragment of its pathway.

1. Aldehyde dehydrogenase  formaldehyde  NAD (ALDD1), EC 1.2.1.46
   Formaldehyde + H2O + NAD+ → Formate + 2 H+ + NADH  (cytosol)
   Genes: NC_000913_3_601
   Rhea 16425, 16426; KEGG R00604; MetaNetX MNXR95732

2. CMCBTFL
   Carboxymycobactin T (R=8 carbon, final carbon is carboxyl group) [cytosol] + Iron (Fe3+) [extracellular space] → Iron(III) chelated carboxymycobactin T (R=8 carbon, final carbon is carboxyl group) [cytosol]
   Genes: NC_000913_3_481
   MetaNetX MNXR96798

3. CMCBTFU
   Iron(III) chelated carboxymycobactin T (R=8 carbon, final carbon is carboxyl group) → Carboxymycobactin T (R=8 carbon, final carbon is carboxyl group) + Iron (Fe3+) + H+  (cytosol)
   Genes: NC_000913_3_481
   MetaNetX MNXR96799